One subsystem of arg_ana (SBRG/MetPath), a genome-scale metabolic model of Escherichia coli str. K-12 substr. MG1655: 246 reactions and 24 genes (part 1 of 2).

1. Acyl-(acyl carrier protein):phosphate acyltransferase (C12:0)
   Dodecanoyl-ACP (n-C12:0ACP) + H+ + Phosphate -> Acyl carrier protein + Dodecanoly-phosphate (n-C12:0)  (cytosol)
   Genes: acpP [b1094] and plsX [b1090]

2. Acyl-phosphate:glycerol-3-phosphate acyltransferase (C12:0)
   Dodecanoly-phosphate (n-C12:0) + Glycerol 3-phosphate -> 1-dodecanoyl-sn-glycerol 3-phosphate + H+ + Phosphate  (cytosol)
   Genes: plsY [b3059]

3. 1-tetradecanoyl-sn-glycerol 3-phosphate O-acyltransferase (n-C12:0), EC 2.3.1.51
   1-dodecanoyl-sn-glycerol 3-phosphate + Dodecanoyl-ACP (n-C12:0ACP) -> Acyl carrier protein + 1,2-didodecanoyl-sn-glycerol 3-phosphate  (cytosol)
   Genes: plsC [b3018]

4. CDP-diacylglycerol synthetase (n-C12:0), EC 2.7.7.41
   CTP + H+ + 1,2-didodecanoyl-sn-glycerol 3-phosphate -> CDP-1,2-didodecanoylglycerol + Diphosphate  (cytosol)
   Genes: cdsA [b0175]

5. CDP-Diacylglycerol pyrophostatase (n-C12:0), EC 3.6.1.26
   CDP-1,2-didodecanoylglycerol + H2O -> CMP + 2 H+ + 1,2-didodecanoyl-sn-glycerol 3-phosphate  (cytosol)
   Genes: cdh [b3918]

6. Phosphatidate phosphatase (n-C12:0)
   H2O + 1,2-didodecanoyl-sn-glycerol 3-phosphate -> 1,2-Diacyl-sn-glycerol (didodecanoyl, n-C12:0) + Phosphate  (cytosol)
   Genes: pgpB [b1278]

7. Diacylglycerol kinase (n-C12:0)
   1,2-Diacyl-sn-glycerol (didodecanoyl, n-C12:0) + ATP -> ADP + H+ + 1,2-didodecanoyl-sn-glycerol 3-phosphate  (cytosol)
   Genes: dgkA [b4042]

8. Phosphatidylglycerol synthase (n-C12:0), EC 2.7.8.5
   CDP-1,2-didodecanoylglycerol + Glycerol 3-phosphate -> CMP + H+ + Phosphatidylglycerophosphate (didodecanoyl, n-C12:0)  (cytosol)
   Genes: pgsA [b1912]

9. Phosphatidylglycerol phosphate phosphatase (n-C14:0), EC 3.1.3.27
   H2O + Phosphatidylglycerophosphate (didodecanoyl, n-C12:0) -> Phosphatidylglycerol (didodecanoyl, n-C12:0) + Phosphate  (cytosol)
   Genes: pgpB [b1278] or pgpA [b0418]

10. Lysophospholipase L2 (acyltransferase, 2-acyl-glycerophosphoethanolamine, n-C12:0)
   2-Acyl-sn-glycero-3-phosphoethanolamine (n-C12:0) + Phosphatidylglycerol (didodecanoyl, n-C12:0) -> Acyl phosphatidylglycerol (n-C12:0) + Sn-Glycero-3-phosphoethanolamine  (cytosol)
   Genes: pldB [b3825]

11. Glycerophosphodiester phosphodiesterase (Glycerophosphoethanolamine), EC 3.1.4.2, 3.1.4.46
   Sn-Glycero-3-phosphoethanolamine + H2O -> Ethanolamine + Glycerol 3-phosphate + H+  (cytosol)
   Genes: ugpQ [b3449]

12. Acyl-phosphate:glycerol-3-phosphate acyltransferase (C14:0)
   Glycerol 3-phosphate + Tetradecanoyl-phosphate (n-C14:0) -> 1-tetradecanoyl-sn-glycerol 3-phosphate + H+ + Phosphate  (cytosol)
   Genes: plsY [b3059]

13. 1-tetradecanoyl-sn-glycerol 3-phosphate O-acyltransferase (n-C14:0), EC 2.3.1.51
   1-tetradecanoyl-sn-glycerol 3-phosphate + Myristoyl-ACP (n-C14:0ACP) -> Acyl carrier protein + 1,2-ditetradecanoyl-sn-glycerol 3-phosphate  (cytosol)
   Genes: plsC [b3018]

14. CDP-diacylglycerol synthetase (n-C14:0), EC 2.7.7.41
   CTP + H+ + 1,2-ditetradecanoyl-sn-glycerol 3-phosphate -> CDP-1,2-ditetradecanoylglycerol + Diphosphate  (cytosol)
   Genes: cdsA [b0175]

15. CDP-Diacylglycerol pyrophostatase (n-C14:0), EC 3.6.1.26
   CDP-1,2-ditetradecanoylglycerol + H2O -> CMP + 2 H+ + 1,2-ditetradecanoyl-sn-glycerol 3-phosphate  (cytosol)
   Genes: cdh [b3918]

16. Phosphatidate phosphatase (n-C14:0)
   H2O + 1,2-ditetradecanoyl-sn-glycerol 3-phosphate -> 1,2-Diacyl-sn-glycerol (ditetradecanoyl, n-C14:0) + Phosphate  (cytosol)
   Genes: pgpB [b1278]

17. Diacylglycerol kinase (n-C14:0)
   1,2-Diacyl-sn-glycerol (ditetradecanoyl, n-C14:0) + ATP -> ADP + H+ + 1,2-ditetradecanoyl-sn-glycerol 3-phosphate  (cytosol)
   Genes: dgkA [b4042]

18. Phosphatidylglycerol synthase (n-C14:0)
   CDP-1,2-ditetradecanoylglycerol + Glycerol 3-phosphate -> CMP + H+ + Phosphatidylglycerophosphate (ditetradecanoyl, n-C14:0)  (cytosol)
   Genes: pgsA [b1912]

19. Phosphatidylglycerol phosphate phosphatase (n-C14:0)
   H2O + Phosphatidylglycerophosphate (ditetradecanoyl, n-C14:0) -> Phosphatidylglycerol (ditetradecanoyl, n-C14:0) + Phosphate  (cytosol)
   Genes: pgpB [b1278] or pgpA [b0418]

20. Lysophospholipase L2 (acyltransferase, 2-acyl-glycerophosphoethanolamine, n-C14:0)
   2-Acyl-sn-glycero-3-phosphoethanolamine (n-C14:0) + Phosphatidylglycerol (ditetradecanoyl, n-C14:0) -> Acyl phosphatidylglycerol (n-C14:0) + Sn-Glycero-3-phosphoethanolamine  (cytosol)
   Genes: pldB [b3825]

21. Lysophospholipase L2 (acyltransferase, 2-acyl-glycerophosphoglycerol, n-C14:0)
   2-Acyl-sn-glycero-3-phosphoglycerol (n-C14:0) + Phosphatidylglycerol (ditetradecanoyl, n-C14:0) -> Acyl phosphatidylglycerol (n-C14:0) + Glycerophosphoglycerol  (cytosol)
   Genes: pldB [b3825]

22. Glycerophosphodiester phosphodiesterase (Glycerophosphoglycerol), EC 3.1.4.46
   Glycerophosphoglycerol + H2O -> Glycerol + Glycerol 3-phosphate + H+  (cytosol)
   Genes: ugpQ [b3449]

23. Acyl-phosphate:glycerol-3-phosphate acyltransferase (C14:1)
   Glycerol 3-phosphate + Tetradecanoyl-phosphate (n-C14:1) -> 1-tetradec-7-enoyl-sn-glycerol 3-phosphate + H+ + Phosphate  (cytosol)
   Genes: plsY [b3059]

24. 1-tetradec-7-enoyl-sn-glycerol 3-phosphate O-acyltransferase (n-C14:1), EC 2.3.1.51
   1-tetradec-7-enoyl-sn-glycerol 3-phosphate + Cis-tetradec-7-enoyl-[acyl-carrier protein] (n-C14:1) -> Acyl carrier protein + 1,2-ditetradec-7-enoyl-sn-glycerol 3-phosphate  (cytosol)
   Genes: plsC [b3018]

25. CDP-diacylglycerol synthetase (n-C14:1), EC 2.7.7.41
   CTP + H+ + 1,2-ditetradec-7-enoyl-sn-glycerol 3-phosphate -> CDP-1,2-ditetradec-7-enoylglycerol + Diphosphate  (cytosol)
   Genes: cdsA [b0175]

26. CDP-Diacylglycerol pyrophostatase (n-C14:1), EC 3.6.1.26
   CDP-1,2-ditetradec-7-enoylglycerol + H2O -> CMP + 2 H+ + 1,2-ditetradec-7-enoyl-sn-glycerol 3-phosphate  (cytosol)
   Genes: cdh [b3918]

27. Phosphatidate phosphatase (n-C14:1)
   H2O + 1,2-ditetradec-7-enoyl-sn-glycerol 3-phosphate -> 1,2-Diacyl-sn-glycerol (ditetradec-7-enoyl, n-C14:1) + Phosphate  (cytosol)
   Genes: pgpB [b1278]

28. Diacylglycerol kinase (n-C14:1)
   1,2-Diacyl-sn-glycerol (ditetradec-7-enoyl, n-C14:1) + ATP -> ADP + H+ + 1,2-ditetradec-7-enoyl-sn-glycerol 3-phosphate  (cytosol)
   Genes: dgkA [b4042]

29. Phosphatidylglycerol synthase (n-C14:1)
   CDP-1,2-ditetradec-7-enoylglycerol + Glycerol 3-phosphate -> CMP + H+ + Phosphatidylglycerophosphate (ditetradec-7-enoyl, n-C14:1)  (cytosol)
   Genes: pgsA [b1912]

30. Phosphatidylglycerol phosphate phosphatase (n-C14:1)
   H2O + Phosphatidylglycerophosphate (ditetradec-7-enoyl, n-C14:1) -> Phosphatidylglycerol (ditetradec-7-enoyl, n-C14:1) + Phosphate  (cytosol)
   Genes: pgpB [b1278] or pgpA [b0418]

31. Lysophospholipase L2 (acyltransferase, 2-acyl-glycerophosphoethanolamine, n-C14:1)
   2-Acyl-sn-glycero-3-phosphoethanolamine (n-C14:1) + Phosphatidylglycerol (ditetradec-7-enoyl, n-C14:1) -> Acyl phosphatidylglycerol (n-C14:1) + Sn-Glycero-3-phosphoethanolamine  (cytosol)
   Genes: pldB [b3825]

32. Lysophospholipase L2 (acyltransferase, 2-acyl-glycerophosphoglycerol, n-C14:1)
   2-Acyl-sn-glycero-3-phosphoglycerol (n-C14:1) + Phosphatidylglycerol (ditetradec-7-enoyl, n-C14:1) -> Acyl phosphatidylglycerol (n-C14:1) + Glycerophosphoglycerol  (cytosol)
   Genes: pldB [b3825]

33. Phosphatidylserine syntase (n-C14:1)
   CDP-1,2-ditetradec-7-enoylglycerol + L-Serine -> CMP + H+ + Phosphatidylserine (ditetradec-7-enoyl, n-C14:1)  (cytosol)
   Genes: pssA [b2585]

34. Phosphatidylserine decarboxylase (n-C14:1)
   H+ + Phosphatidylserine (ditetradec-7-enoyl, n-C14:1) -> CO2 + Phosphatidylethanolamine (ditetradec-7-enoyl, n-C14:1)  (cytosol)
   Genes: psd [b4160]

35. Acyl-phosphate:glycerol-3-phosphate acyltransferase (C16:0)
   Glycerol 3-phosphate + Hexadecanoyl-phosphate (n-C16:0) -> 1-hexadecanoyl-sn-glycerol 3-phosphate + H+ + Phosphate  (cytosol)
   Genes: plsY [b3059]

36. 1-hexadecanoyl-sn-glycerol 3-phosphate O-acyltransferase (n-C16:0), EC 2.3.1.51
   1-hexadecanoyl-sn-glycerol 3-phosphate + Palmitoyl-ACP (n-C16:0ACP) -> Acyl carrier protein + 1,2-dihexadecanoyl-sn-glycerol 3-phosphate  (cytosol)
   Genes: plsC [b3018]

37. CDP-diacylglycerol synthetase (n-C16:0), EC 2.7.7.41
   CTP + H+ + 1,2-dihexadecanoyl-sn-glycerol 3-phosphate -> CDP-1,2-dihexadecanoylglycerol + Diphosphate  (cytosol)
   Genes: cdsA [b0175]

38. CDP-Diacylglycerol pyrophostatase (n-C16:0), EC 3.6.1.26
   CDP-1,2-dihexadecanoylglycerol + H2O -> CMP + 2 H+ + 1,2-dihexadecanoyl-sn-glycerol 3-phosphate  (cytosol)
   Genes: cdh [b3918]

39. Phosphatidate phosphatase (n-C16:0), EC 3.1.3.4
   H2O + 1,2-dihexadecanoyl-sn-glycerol 3-phosphate -> 1,2-Diacyl-sn-glycerol (dihexadecanoyl, n-C16:0) + Phosphate  (cytosol)
   Genes: pgpB [b1278]

40. Diacylglycerol kinase (n-C16:0), EC 2.7.1.107
   1,2-Diacyl-sn-glycerol (dihexadecanoyl, n-C16:0) + ATP -> ADP + H+ + 1,2-dihexadecanoyl-sn-glycerol 3-phosphate  (cytosol)
   Genes: dgkA [b4042]

41. Phosphatidylglycerol synthase (n-C16:0), EC 2.7.8.5
   CDP-1,2-dihexadecanoylglycerol + Glycerol 3-phosphate -> CMP + H+ + Phosphatidylglycerophosphate (dihexadecanoyl, n-C16:0)  (cytosol)
   Genes: pgsA [b1912]

42. Phosphatidylglycerol phosphate phosphatase (n-C16:0), EC 3.1.3.27
   H2O + Phosphatidylglycerophosphate (dihexadecanoyl, n-C16:0) -> Phosphatidylglycerol (dihexadecanoyl, n-C16:0) + Phosphate  (cytosol)
   Genes: pgpA [b0418] or pgpB [b1278]

43. Lysophospholipase L2 (acyltransferase, 2-acyl-glycerophosphoethanolamine, n-C16:0)
   2-Acyl-sn-glycero-3-phosphoethanolamine (n-C16:0) + Phosphatidylglycerol (dihexadecanoyl, n-C16:0) -> Acyl phosphatidylglycerol (n-C16:0) + Sn-Glycero-3-phosphoethanolamine  (cytosol)
   Genes: pldB [b3825]

44. Lysophospholipase L2 (acyltransferase, 2-acyl-glycerophosphoglycerol, n-C16:0)
   2-Acyl-sn-glycero-3-phosphoglycerol (n-C16:0) + Phosphatidylglycerol (dihexadecanoyl, n-C16:0) -> Acyl phosphatidylglycerol (n-C16:0) + Glycerophosphoglycerol  (cytosol)
   Genes: pldB [b3825]

45. Phosphatidylserine syntase (n-C16:0), EC 2.7.8.8
   CDP-1,2-dihexadecanoylglycerol + L-Serine -> CMP + H+ + Phosphatidylserine (dihexadecanoyl, n-C16:0)  (cytosol)
   Genes: pssA [b2585]

46. Phosphatidylserine decarboxylase (n-C16:0), EC 4.1.1.65
   H+ + Phosphatidylserine (dihexadecanoyl, n-C16:0) -> CO2 + Phosphatidylethanolamine (dihexadecanoyl, n-C16:0)  (cytosol)
   Genes: psd [b4160]

47. Acyl-phosphate:glycerol-3-phosphate acyltransferase (C16:1)
   Glycerol 3-phosphate + Hexadecanoyl-phosphate (n-C16:1) -> 1-hexadec-9-enoyl-sn-glycerol 3-phosphate + H+ + Phosphate  (cytosol)
   Genes: plsY [b3059]

48. 1-hexadec-7-enoyl-sn-glycerol 3-phosphate O-acyltransferase (n-C16:1), EC 2.3.1.51
   1-hexadec-9-enoyl-sn-glycerol 3-phosphate + Cis-hexadec-9-enoyl-[acyl-carrier protein] (n-C16:1) -> Acyl carrier protein + 1,2-dihexadec-9-enoyl-sn-glycerol 3-phosphate  (cytosol)
   Genes: plsC [b3018]

49. CDP-diacylglycerol synthetase (n-C16:1), EC 2.7.7.41
   CTP + H+ + 1,2-dihexadec-9-enoyl-sn-glycerol 3-phosphate -> CDP-1,2-dihexadec-9-enoylglycerol + Diphosphate  (cytosol)
   Genes: cdsA [b0175]

50. CDP-Diacylglycerol pyrophostatase (n-C16:1), EC 3.6.1.26
   CDP-1,2-dihexadec-9-enoylglycerol + H2O -> CMP + 2 H+ + 1,2-dihexadec-9-enoyl-sn-glycerol 3-phosphate  (cytosol)
   Genes: cdh [b3918]

51. Phosphatidate phosphatase (n-C16:1)
   H2O + 1,2-dihexadec-9-enoyl-sn-glycerol 3-phosphate -> 1,2-Diacyl-sn-glycerol (dihexadec-9-enoyl, n-C16:1) + Phosphate  (cytosol)
   Genes: pgpB [b1278]

52. Diacylglycerol kinase (n-C16:1)
   1,2-Diacyl-sn-glycerol (dihexadec-9-enoyl, n-C16:1) + ATP -> ADP + H+ + 1,2-dihexadec-9-enoyl-sn-glycerol 3-phosphate  (cytosol)
   Genes: dgkA [b4042]

53. Phosphatidylglycerol synthase (n-C16:1), EC 2.7.8.5
   CDP-1,2-dihexadec-9-enoylglycerol + Glycerol 3-phosphate -> CMP + H+ + Phosphatidylglycerophosphate (dihexadec-9-enoyl, n-C16:1)  (cytosol)
   Genes: pgsA [b1912]

54. Phosphatidylglycerol phosphate phosphatase (n-C16:1), EC 3.1.3.27
   H2O + Phosphatidylglycerophosphate (dihexadec-9-enoyl, n-C16:1) -> Phosphatidylglycerol (dihexadec-9-enoyl, n-C16:1) + Phosphate  (cytosol)
   Genes: pgpB [b1278] or pgpA [b0418]

55. Cyclopropane fatty acid synthase (Phosphatidylglycerol, n-C16:0), EC 2.1.1.79
   2 S-Adenosyl-L-methionine + Phosphatidylglycerol (dihexadec-9-enoyl, n-C16:1) -> 2 S-Adenosyl-L-homocysteine + Cyclopropane phosphatidylglycerol (dihexadec-9,10-cyclo-anoyl, n-C16:0 cyclo) + 2 H+  (cytosol)
   Genes: cfa [b1661]

56. Lysophospholipase L2 (acyltransferase, 2-acyl-glycerophosphoethanolamine, n-C16:1)
   2-Acyl-sn-glycero-3-phosphoethanolamine (n-C16:1) + Phosphatidylglycerol (dihexadec-9-enoyl, n-C16:1) -> Acyl phosphatidylglycerol (n-C16:1) + Sn-Glycero-3-phosphoethanolamine  (cytosol)
   Genes: pldB [b3825]

57. Lysophospholipase L2 (acyltransferase, 2-acyl-glycerophosphoglycerol, n-C16:1)
   2-Acyl-sn-glycero-3-phosphoglycerol (n-C16:1) + Phosphatidylglycerol (dihexadec-9-enoyl, n-C16:1) -> Acyl phosphatidylglycerol (n-C16:1) + Glycerophosphoglycerol  (cytosol)
   Genes: pldB [b3825]

58. Phosphatidylserine syntase (n-C16:1), EC 2.7.8.8
   CDP-1,2-dihexadec-9-enoylglycerol + L-Serine -> CMP + H+ + Phosphatidylserine (dihexadec-9-enoyl, n-C16:1)  (cytosol)
   Genes: pssA [b2585]

59. Phosphatidylserine decarboxylase (n-C16:1), EC 4.1.1.65
   H+ + Phosphatidylserine (dihexadec-9-enoyl, n-C16:1) -> CO2 + Phosphatidylethanolamine (dihexadec-9enoyl, n-C16:1)  (cytosol)
   Genes: psd [b4160]

60. Cyclopropane fatty acid synthase (Phosphatidylethanolamine, n-C16:0), EC 2.1.1.79
   2 S-Adenosyl-L-methionine + Phosphatidylethanolamine (dihexadec-9enoyl, n-C16:1) -> 2 S-Adenosyl-L-homocysteine + Cyclopropane phosphatidylethanolamine (dihexadec-9,10-cyclo-anoyl, n-C16:0 cyclo) + 2 H+  (cytosol)
   Genes: cfa [b1661]

61. Acyl-phosphate:glycerol-3-phosphate acyltransferase (C18:0)
   Glycerol 3-phosphate + Octadecanoyl-phosphate (n-C18:0) -> 1-octadecanoyl-sn-glycerol 3-phosphate + H+ + Phosphate  (cytosol)
   Genes: plsY [b3059]

62. 1-octadecanoyl-sn-glycerol 3-phosphate O-acyltransferase (n-C18:0), EC 2.3.1.51
   1-octadecanoyl-sn-glycerol 3-phosphate + Octadecanoyl-ACP (n-C18:0ACP) -> Acyl carrier protein + 1,2-dioctadecanoyl-sn-glycerol 3-phosphate  (cytosol)
   Genes: plsC [b3018]

63. CDP-diacylglycerol synthetase (n-C18:0), EC 2.7.7.41
   CTP + H+ + 1,2-dioctadecanoyl-sn-glycerol 3-phosphate -> CDP-1,2-dioctadecanoylglycerol + Diphosphate  (cytosol)
   Genes: cdsA [b0175]

64. CDP-Diacylglycerol pyrophostatase (n-C18:0), EC 3.6.1.26
   CDP-1,2-dioctadecanoylglycerol + H2O -> CMP + 2 H+ + 1,2-dioctadecanoyl-sn-glycerol 3-phosphate  (cytosol)
   Genes: cdh [b3918]

65. Phosphatidate phosphatase (n-C18:0)
   H2O + 1,2-dioctadecanoyl-sn-glycerol 3-phosphate -> 1,2-Diacyl-sn-glycerol (dioctadecanoyl, n-C18:0) + Phosphate  (cytosol)
   Genes: pgpB [b1278]

66. Diacylglycerol kinase (n-C18:0)
   1,2-Diacyl-sn-glycerol (dioctadecanoyl, n-C18:0) + ATP -> ADP + H+ + 1,2-dioctadecanoyl-sn-glycerol 3-phosphate  (cytosol)
   Genes: dgkA [b4042]

67. Phosphatidylglycerol synthase (n-C18:0), EC 2.7.8.5
   CDP-1,2-dioctadecanoylglycerol + Glycerol 3-phosphate -> CMP + H+ + Phosphatidylglycerophosphate (dioctadecanoyl, n-C18:0)  (cytosol)
   Genes: pgsA [b1912]

68. Phosphatidylglycerol phosphate phosphatase (n-C18:0), EC 3.1.3.27
   H2O + Phosphatidylglycerophosphate (dioctadecanoyl, n-C18:0) -> Phosphatidylglycerol (dioctadecanoyl, n-C18:0) + Phosphate  (cytosol)
   Genes: pgpA [b0418] or pgpB [b1278]

69. Lysophospholipase L2 (acyltransferase, 2-acyl-glycerophosphoethanolamine, n-C18:0)
   2-Acyl-sn-glycero-3-phosphoethanolamine (n-C18:0) + Phosphatidylglycerol (dioctadecanoyl, n-C18:0) -> Acyl phosphatidylglycerol (n-C18:0) + Sn-Glycero-3-phosphoethanolamine  (cytosol)
   Genes: pldB [b3825]

70. Lysophospholipase L2 (acyltransferase, 2-acyl-glycerophosphoglycerol, n-C18:0)
   2-Acyl-sn-glycero-3-phosphoglycerol (n-C18:0) + Phosphatidylglycerol (dioctadecanoyl, n-C18:0) -> Acyl phosphatidylglycerol (n-C18:0) + Glycerophosphoglycerol  (cytosol)
   Genes: pldB [b3825]

71. Phosphatidylserine syntase (n-C18:0), EC 2.7.8.8
   CDP-1,2-dioctadecanoylglycerol + L-Serine -> CMP + H+ + Phosphatidylserine (dioctadecanoyl, n-C18:0)  (cytosol)
   Genes: pssA [b2585]

72. Phosphatidylserine decarboxylase (n-C18:0), EC 4.1.1.65
   H+ + Phosphatidylserine (dioctadecanoyl, n-C18:0) -> CO2 + Phosphatidylethanolamine (dioctadecanoyl, n-C18:0)  (cytosol)
   Genes: psd [b4160]

73. Acyl-phosphate:glycerol-3-phosphate acyltransferase (C18:1)
   Glycerol 3-phosphate + Octadecanoyl-phosphate (n-C18:1) -> 1-octadec-11-enoyl-sn-glycerol 3-phosphate + H+ + Phosphate  (cytosol)
   Genes: plsY [b3059]

74. 1-octadec-7-enoyl-sn-glycerol 3-phosphate O-acyltransferase (n-C18:1), EC 2.3.1.51
   1-octadec-11-enoyl-sn-glycerol 3-phosphate + Cis-octadec-11-enoyl-[acyl-carrier protein] (n-C18:1) -> Acyl carrier protein + 1,2-dioctadec-11-enoyl-sn-glycerol 3-phosphate  (cytosol)
   Genes: plsC [b3018]

75. CDP-diacylglycerol synthetase (n-C18:1), EC 2.7.7.41
   CTP + H+ + 1,2-dioctadec-11-enoyl-sn-glycerol 3-phosphate -> CDP-1,2-dioctadec-11-enoylglycerol + Diphosphate  (cytosol)
   Genes: cdsA [b0175]

76. CDP-Diacylglycerol pyrophostatase (n-C18:1), EC 3.6.1.26
   CDP-1,2-dioctadec-11-enoylglycerol + H2O -> CMP + 2 H+ + 1,2-dioctadec-11-enoyl-sn-glycerol 3-phosphate  (cytosol)
   Genes: cdh [b3918]

77. Phosphatidate phosphatase (n-C18:1)
   H2O + 1,2-dioctadec-11-enoyl-sn-glycerol 3-phosphate -> 1,2-Diacyl-sn-glycerol (dioctadec-11-enoyl, n-C18:1) + Phosphate  (cytosol)
   Genes: pgpB [b1278]

78. Diacylglycerol kinase (n-C18:1)
   1,2-Diacyl-sn-glycerol (dioctadec-11-enoyl, n-C18:1) + ATP -> ADP + H+ + 1,2-dioctadec-11-enoyl-sn-glycerol 3-phosphate  (cytosol)
   Genes: dgkA [b4042]

79. Phosphatidylglycerol synthase (n-C18:1), EC 2.7.8.5
   CDP-1,2-dioctadec-11-enoylglycerol + Glycerol 3-phosphate -> CMP + H+ + Phosphatidylglycerophosphate (dioctadec-11-enoyl, n-C18:1)  (cytosol)
   Genes: pgsA [b1912]

80. Phosphatidylglycerol phosphate phosphatase (n-C18:1), EC 3.1.3.27
   H2O + Phosphatidylglycerophosphate (dioctadec-11-enoyl, n-C18:1) -> Phosphatidylglycerol (dioctadec-11-enoyl, n-C18:1) + Phosphate  (cytosol)
   Genes: pgpB [b1278] or pgpA [b0418]

81. Cyclopropane fatty acid synthase (Phosphatidylglycerol, n-C18:0), EC 2.1.1.79
   2 S-Adenosyl-L-methionine + Phosphatidylglycerol (dioctadec-11-enoyl, n-C18:1) -> 2 S-Adenosyl-L-homocysteine + Cyclopropane phosphatidylglycerol (dioctadec-11,12-cyclo-anoyl, n-C18:0 cyclo) + 2 H+  (cytosol)
   Genes: cfa [b1661]

82. Lysophospholipase L2 (acyltransferase, 2-acyl-glycerophosphoethanolamine, n-C18:1)
   2-Acyl-sn-glycero-3-phosphoethanolamine (n-C18:1) + Phosphatidylglycerol (dioctadec-11-enoyl, n-C18:1) -> Acyl phosphatidylglycerol (n-C18:1) + Sn-Glycero-3-phosphoethanolamine  (cytosol)
   Genes: pldB [b3825]

83. Lysophospholipase L2 (acyltransferase, 2-acyl-glycerophosphoglycerol, n-C18:1)
   2-Acyl-sn-glycero-3-phosphoglycerol (n-C18:1) + Phosphatidylglycerol (dioctadec-11-enoyl, n-C18:1) -> Acyl phosphatidylglycerol (n-C18:1) + Glycerophosphoglycerol  (cytosol)
   Genes: pldB [b3825]

84. Phosphatidylserine syntase (n-C18:1), EC 2.7.8.8
   CDP-1,2-dioctadec-11-enoylglycerol + L-Serine -> CMP + H+ + Phosphatidylserine (dioctadec-11-enoyl, n-C18:1)  (cytosol)
   Genes: pssA [b2585]

85. Phosphatidylserine decarboxylase (n-C18:1), EC 4.1.1.65
   H+ + Phosphatidylserine (dioctadec-11-enoyl, n-C18:1) -> CO2 + Phosphatidylethanolamine (dioctadec-11-enoyl, n-C18:1)  (cytosol)
   Genes: psd [b4160]

86. Cyclopropane fatty acid synthase (Phosphatidylethanolamine, n-C18:0), EC 2.1.1.79
   2 S-Adenosyl-L-methionine + Phosphatidylethanolamine (dioctadec-11-enoyl, n-C18:1) -> 2 S-Adenosyl-L-homocysteine + Cyclopropane phosphatidylethanolamine (dioctadec-11,12-cyclo-anoyl, n-C18:0 cyclo) + 2 H+  (cytosol)
   Genes: cfa [b1661]

87. Glycerol-3-phosphate acyltransferase (C12:0), EC 2.3.1.15
   Dodecanoyl-ACP (n-C12:0ACP) + Glycerol 3-phosphate -> 1-dodecanoyl-sn-glycerol 3-phosphate + Acyl carrier protein  (cytosol)
   Genes: acpP [b1094] and plsB [b4041]

88. Glycerol-3-phosphate acyltransferase (C14:0), EC 2.3.1.15
   Glycerol 3-phosphate + Myristoyl-ACP (n-C14:0ACP) -> 1-tetradecanoyl-sn-glycerol 3-phosphate + Acyl carrier protein  (cytosol)
   Genes: acpP [b1094] and plsB [b4041]

89. Glycerol-3-phosphate acyltransferase (C14:1), EC 2.3.1.15
   Glycerol 3-phosphate + Cis-tetradec-7-enoyl-[acyl-carrier protein] (n-C14:1) -> 1-tetradec-7-enoyl-sn-glycerol 3-phosphate + Acyl carrier protein  (cytosol)
   Genes: acpP [b1094] and plsB [b4041]

90. Glycerol-3-phosphate acyltransferase (C16:0), EC 2.3.1.15
   Glycerol 3-phosphate + Palmitoyl-ACP (n-C16:0ACP) -> 1-hexadecanoyl-sn-glycerol 3-phosphate + Acyl carrier protein  (cytosol)
   Genes: acpP [b1094] and plsB [b4041]

91. Glycerol-3-phosphate acyltransferase (C16:1), EC 2.3.1.15
   Glycerol 3-phosphate + Cis-hexadec-9-enoyl-[acyl-carrier protein] (n-C16:1) -> 1-hexadec-9-enoyl-sn-glycerol 3-phosphate + Acyl carrier protein  (cytosol)
   Genes: acpP [b1094] and plsB [b4041]

92. Glycerol-3-phosphate acyltransferase (C18:0), EC 2.3.1.15
   Glycerol 3-phosphate + Octadecanoyl-ACP (n-C18:0ACP) -> 1-octadecanoyl-sn-glycerol 3-phosphate + Acyl carrier protein  (cytosol)
   Genes: acpP [b1094] and plsB [b4041]

93. Glycerol-3-phosphate acyltransferase (C18:1), EC 2.3.1.15
   Glycerol 3-phosphate + Cis-octadec-11-enoyl-[acyl-carrier protein] (n-C18:1) -> 1-octadec-11-enoyl-sn-glycerol 3-phosphate + Acyl carrier protein  (cytosol)
   Genes: acpP [b1094] and plsB [b4041]

94. Phosphatidylserine syntase (n-C14:0)
   CDP-1,2-ditetradecanoylglycerol + L-Serine -> CMP + H+ + Phosphatidylserine (ditetradecanoyl, n-C14:0)  (cytosol)
   Genes: pssA [b2585]

95. Phosphatidylserine decarboxylase (n-C14:0)
   H+ + Phosphatidylserine (ditetradecanoyl, n-C14:0) -> CO2 + Phosphatidylethanolamine (ditetradecanoyl, n-C14:0)  (cytosol)
   Genes: psd [b4160]

96. Lysophospholipase L2 (acyltransferase, 2-acyl-glycerophosphoglycerol, n-C12:0)
   2-Acyl-sn-glycero-3-phosphoglycerol (n-C12:0) + Phosphatidylglycerol (didodecanoyl, n-C12:0) -> Acyl phosphatidylglycerol (n-C12:0) + Glycerophosphoglycerol  (cytosol)
   Genes: pldB [b3825]

97. Phosphatidylserine syntase (n-C12:0), EC 2.7.8.8
   CDP-1,2-didodecanoylglycerol + L-Serine -> CMP + H+ + Phosphatidylserine (didodecanoyl, n-C12:0)  (cytosol)
   Genes: pssA [b2585]

98. Phosphatidylserine decarboxylase (n-C12:0), EC 4.1.1.65
   H+ + Phosphatidylserine (didodecanoyl, n-C12:0) -> CO2 + Phosphatidylethanolamine (didodecanoyl, n-C12:0)  (cytosol)
   Genes: psd [b4160]

99. Acylphosphatase (C12:0)
   Dodecanoly-phosphate (n-C12:0) + H2O -> Dodecanoate (n-C12:0) + 2 H+ + Phosphate  (cytosol)
   Genes: yccX [b0968]

100. 2-acyl-glycerophospho-ethanolamine acyltransferase (n-C12:0)
   2-Acyl-sn-glycero-3-phosphoethanolamine (n-C12:0) + ATP + Dodecanoate (n-C12:0) -> AMP + Phosphatidylethanolamine (didodecanoyl, n-C12:0) + Diphosphate  (cytosol)
   Genes: aas [b2836]

101. 2-acyl-glycerophospho-glycerol acyltransferase (n-C12:0)
   2-Acyl-sn-glycero-3-phosphoglycerol (n-C12:0) + ATP + Dodecanoate (n-C12:0) -> AMP + Phosphatidylglycerol (didodecanoyl, n-C12:0) + Diphosphate  (cytosol)
   Genes: aas [b2836]

102. Acyl-(acyl carrier protein):phosphate acyltransferase (C14:0)
   H+ + Myristoyl-ACP (n-C14:0ACP) + Phosphate -> Acyl carrier protein + Tetradecanoyl-phosphate (n-C14:0)  (cytosol)
   Genes: acpP [b1094] and plsX [b1090]

103. Acylphosphatase (C14:0)
   H2O + Tetradecanoyl-phosphate (n-C14:0) -> 2 H+ + Phosphate + Tetradecanoate (n-C14:0)  (cytosol)
   Genes: yccX [b0968]

104. 2-acyl-glycerophospho-ethanolamine acyltransferase (n-C14:0)
   2-Acyl-sn-glycero-3-phosphoethanolamine (n-C14:0) + ATP + Tetradecanoate (n-C14:0) -> AMP + Phosphatidylethanolamine (ditetradecanoyl, n-C14:0) + Diphosphate  (cytosol)
   Genes: aas [b2836]

105. 2-acyl-glycerophospho-glycerol acyltransferase (n-C14:0)
   2-Acyl-sn-glycero-3-phosphoglycerol (n-C14:0) + ATP + Tetradecanoate (n-C14:0) -> AMP + Phosphatidylglycerol (ditetradecanoyl, n-C14:0) + Diphosphate  (cytosol)
   Genes: aas [b2836]

106. Acyl-(acyl carrier protein):phosphate acyltransferase (C14:1)
   H+ + Phosphate + Cis-tetradec-7-enoyl-[acyl-carrier protein] (n-C14:1) -> Acyl carrier protein + Tetradecanoyl-phosphate (n-C14:1)  (cytosol)
   Genes: acpP [b1094] and plsX [b1090]

107. Acylphosphatase (C14:1)
   H2O + Tetradecanoyl-phosphate (n-C14:1) -> 2 H+ + Phosphate + Tetradecenoate (n-C14:1)  (cytosol)
   Genes: yccX [b0968]

108. 2-acyl-glycerophospho-ethanolamine acyltransferase (n-C14:1)
   2-Acyl-sn-glycero-3-phosphoethanolamine (n-C14:1) + ATP + Tetradecenoate (n-C14:1) -> AMP + Phosphatidylethanolamine (ditetradec-7-enoyl, n-C14:1) + Diphosphate  (cytosol)
   Genes: aas [b2836]

109. 2-acyl-glycerophospho-glycerol acyltransferase (n-C14:1)
   2-Acyl-sn-glycero-3-phosphoglycerol (n-C14:1) + ATP + Tetradecenoate (n-C14:1) -> AMP + Phosphatidylglycerol (ditetradec-7-enoyl, n-C14:1) + Diphosphate  (cytosol)
   Genes: aas [b2836]

110. Acyl-(acyl carrier protein):phosphate acyltransferase (C16:0)
   H+ + Palmitoyl-ACP (n-C16:0ACP) + Phosphate -> Acyl carrier protein + Hexadecanoyl-phosphate (n-C16:0)  (cytosol)
   Genes: acpP [b1094] and plsX [b1090]

111. Acylphosphatase (C16:0)
   H2O + Hexadecanoyl-phosphate (n-C16:0) -> 2 H+ + Hexadecanoate (n-C16:0) + Phosphate  (cytosol)
   Genes: yccX [b0968]

112. 2-acyl-glycerophospho-ethanolamine acyltransferase (n-C16:0), EC 2.3.1.40
   2-Acyl-sn-glycero-3-phosphoethanolamine (n-C16:0) + ATP + Hexadecanoate (n-C16:0) -> AMP + Phosphatidylethanolamine (dihexadecanoyl, n-C16:0) + Diphosphate  (cytosol)
   Genes: aas [b2836]

113. 2-acyl-glycerophospho-glycerol acyltransferase (n-C16:0)
   2-Acyl-sn-glycero-3-phosphoglycerol (n-C16:0) + ATP + Hexadecanoate (n-C16:0) -> AMP + Phosphatidylglycerol (dihexadecanoyl, n-C16:0) + Diphosphate  (cytosol)
   Genes: aas [b2836]

114. Acyl-(acyl carrier protein):phosphate acyltransferase (C16:1)
   H+ + Cis-hexadec-9-enoyl-[acyl-carrier protein] (n-C16:1) + Phosphate -> Acyl carrier protein + Hexadecanoyl-phosphate (n-C16:1)  (cytosol)
   Genes: acpP [b1094] and plsX [b1090]

115. Acylphosphatase (C16:1)
   H2O + Hexadecanoyl-phosphate (n-C16:1) -> 2 H+ + Hexadecenoate (n-C16:1) + Phosphate  (cytosol)
   Genes: yccX [b0968]

116. 2-acyl-glycerophospho-ethanolamine acyltransferase (n-C16:1)
   2-Acyl-sn-glycero-3-phosphoethanolamine (n-C16:1) + ATP + Hexadecenoate (n-C16:1) -> AMP + Phosphatidylethanolamine (dihexadec-9enoyl, n-C16:1) + Diphosphate  (cytosol)
   Genes: aas [b2836]

117. 2-acyl-glycerophospho-glycerol acyltransferase (n-C16:1)
   2-Acyl-sn-glycero-3-phosphoglycerol (n-C16:1) + ATP + Hexadecenoate (n-C16:1) -> AMP + Phosphatidylglycerol (dihexadec-9-enoyl, n-C16:1) + Diphosphate  (cytosol)
   Genes: aas [b2836]

118. Acyl-(acyl carrier protein):phosphate acyltransferase (C18:0)
   H+ + Octadecanoyl-ACP (n-C18:0ACP) + Phosphate -> Acyl carrier protein + Octadecanoyl-phosphate (n-C18:0)  (cytosol)
   Genes: acpP [b1094] and plsX [b1090]

119. Acylphosphatase (C18:0)
   H2O + Octadecanoyl-phosphate (n-C18:0) -> 2 H+ + Octadecanoate (n-C18:0) + Phosphate  (cytosol)
   Genes: yccX [b0968]

120. 2-acyl-glycerophospho-ethanolamine acyltransferase (n-C18:0), EC 2.3.1.40
   2-Acyl-sn-glycero-3-phosphoethanolamine (n-C18:0) + ATP + Octadecanoate (n-C18:0) -> AMP + Phosphatidylethanolamine (dioctadecanoyl, n-C18:0) + Diphosphate  (cytosol)
   Genes: aas [b2836]

121. 2-acyl-glycerophospho-glycerol acyltransferase (n-C18:0)
   2-Acyl-sn-glycero-3-phosphoglycerol (n-C18:0) + ATP + Octadecanoate (n-C18:0) -> AMP + Phosphatidylglycerol (dioctadecanoyl, n-C18:0) + Diphosphate  (cytosol)
   Genes: aas [b2836]

122. Acyl-(acyl carrier protein):phosphate acyltransferase (C18:1)
   H+ + Cis-octadec-11-enoyl-[acyl-carrier protein] (n-C18:1) + Phosphate -> Acyl carrier protein + Octadecanoyl-phosphate (n-C18:1)  (cytosol)
   Genes: acpP [b1094] and plsX [b1090]

123. Acylphosphatase (C18:1)
   H2O + Octadecanoyl-phosphate (n-C18:1) -> 2 H+ + Octadecenoate (n-C18:1) + Phosphate  (cytosol)
   Genes: yccX [b0968]

124. 2-acyl-glycerophospho-ethanolamine acyltransferase (n-C18:1)
   2-Acyl-sn-glycero-3-phosphoethanolamine (n-C18:1) + ATP + Octadecenoate (n-C18:1) -> AMP + Phosphatidylethanolamine (dioctadec-11-enoyl, n-C18:1) + Diphosphate  (cytosol)
   Genes: aas [b2836]

Subsystem: Glycerophospholipid Metabolism